Pathway: Metabolic pathways - Carnobacterium sp. PL17GRE32 (part 3 of 5)
KEGG pathway carn01100
Organism: Carnobacterium sp. PL17GRE32 (Prokaryotes > Bacteria > Bacilli > Carnobacterium)
Derived from the reference map by orthology, which does not show that the pathway is active here.

Pimeloyl-ACP biosynthesis, BioC-BioH pathway, malonyl-ACP => pimeloyl-ACP (module M00572, partly present):
3) 3-Ketoglutaryl-[acp] methyl ester <=> 3-Hydroxyglutaryl-[acp] methyl ester. 3-Ketoglutaryl-[acp] methyl ester + NADPH + H+ <=> 3-Hydroxyglutaryl-[acp] methyl ester + NADP+ (R10116, EC 1.1.1.100). Catalysed by 3-oxoacyl-[acyl-carrier protein] reductase: FPV25_01080, fabG, FPV25_03885, FPV25_07765.
4) 3-Hydroxyglutaryl-[acp] methyl ester <=> Enoylglutaryl-[acp] methyl ester. 3-Hydroxyglutaryl-[acp] methyl ester <=> Enoylglutaryl-[acp] methyl ester + H2O (R10117, EC 4.2.1.59). Catalysed by 3-hydroxyacyl-[acyl-carrier-protein] dehydratase: FPV25_01220.
5) Enoylglutaryl-[acp] methyl ester <=> Glutaryl-[acp] methyl ester. Reaction R10118. No gene is listed for this step.
6) Glutaryl-[acp] methyl ester <=> 3-Ketopimeloyl-[acp] methyl ester. Glutaryl-[acp] methyl ester + Malonyl-[acyl-carrier protein] <=> 3-Ketopimeloyl-[acp] methyl ester + CO2 + Acyl-carrier protein (R10119, EC 2.3.1.179). Catalysed by 3-oxoacyl-[acyl-carrier-protein] synthase II: fabF.
7) 3-Ketopimeloyl-[acp] methyl ester <=> 3-Hydroxypimeloyl-[acp] methyl ester. 3-Ketopimeloyl-[acp] methyl ester + NADPH + H+ <=> 3-Hydroxypimeloyl-[acp] methyl ester + NADP+ (R10120, EC 1.1.1.100). Catalysed by 3-oxoacyl-[acyl-carrier protein] reductase: FPV25_01080, fabG, FPV25_03885, FPV25_07765.
8) 3-Hydroxypimeloyl-[acp] methyl ester <=> Enoylpimeloyl-[acp] methyl ester. 3-Hydroxypimeloyl-[acp] methyl ester <=> Enoylpimeloyl-[acp] methyl ester + H2O (R10121, EC 4.2.1.59). Catalysed by 3-hydroxyacyl-[acyl-carrier-protein] dehydratase: FPV25_01220.
9) Enoylpimeloyl-[acp] methyl ester <=> Pimeloyl-[acyl-carrier protein] methyl ester. Reaction R10122. No gene is listed for this step.
10) Pimeloyl-[acyl-carrier protein] methyl ester <=> Pimeloyl-[acyl-carrier protein]. Reaction R09725. No gene is listed for this step.

Adenine ribonucleotide degradation, AMP => Urate (module M00958, partly present):
1) AMP <=> IMP. Reaction R00181. No gene is listed for this step.
2) IMP <=> Inosine. IMP + H2O <=> Inosine + Orthophosphate (R01126, EC 3.1.3.5). Catalysed by 2',3'-cyclic-nucleotide 2'-phosphodiesterase / 3'-nucleotidase / 5'-nucleotidase: FPV25_02885.
3) From the substrate of step 1: AMP <=> Adenosine. AMP + H2O <=> Adenosine + Orthophosphate (R00183, EC 3.1.3.5). Catalysed by 2',3'-cyclic-nucleotide 2'-phosphodiesterase / 3'-nucleotidase / 5'-nucleotidase: FPV25_02885.
4) Adenosine <=> Inosine. Adenosine + H2O <=> Inosine + Ammonia (R01560, EC 3.5.4.4). Catalysed by purine-nucleoside/S-methyl-5'-thioadenosine phosphorylase / adenosine deaminase: pgeF (FPV25_06575).
5) Inosine <=> Hypoxanthine. Inosine + Orthophosphate <=> Hypoxanthine + alpha-D-Ribose 1-phosphate (R01863, EC 2.4.2.1). Catalysed by purine-nucleoside/S-methyl-5'-thioadenosine phosphorylase / adenosine deaminase: pgeF.
6) Hypoxanthine <=> Xanthine. Reaction R01768 or R01769. No gene is listed for this step.
7) Xanthine <=> Urate. Reaction R02103 or R02107. No gene is listed for this step.

Phenylalanine biosynthesis, chorismate => phenylpyruvate => phenylalanine (module M00024, partly present):
1) Chorismate <=> Prephenate (R01715, EC 5.4.99.5). Catalysed by chorismate mutase: FPV25_00835.
2) Prephenate <=> Phenylpyruvate. Prephenate <=> Phenylpyruvate + H2O + CO2 (R01373, EC 4.2.1.51). Catalysed by prephenate dehydratase: FPV25_04250.
3) Phenylpyruvate <=> L-Phenylalanine. L-Phenylalanine + 2-Oxoglutarate <=> Phenylpyruvate + L-Glutamate (R00694, EC 2.6.1.9). Catalysed by histidinol-phosphate aminotransferase: FPV25_07665.

Tyrosine biosynthesis, chorismate => HPP => tyrosine (module M00025, partly present):
1) Chorismate <=> Prephenate. Reaction R01715 (FPV25_00835), as in step 1 of module M00024.
2) Prephenate <=> 3-(4-Hydroxyphenyl)pyruvate. Prephenate + NAD+ <=> 3-(4-Hydroxyphenyl)pyruvate + CO2 + NADH + H+ (R01728, EC 1.3.1.12). Catalysed by prephenate dehydrogenase: FPV25_07865.
3) 3-(4-Hydroxyphenyl)pyruvate <=> L-Tyrosine. L-Tyrosine + 2-Oxoglutarate <=> 3-(4-Hydroxyphenyl)pyruvate + L-Glutamate (R00734, EC 2.6.1.9). Catalysed by histidinol-phosphate aminotransferase: FPV25_07665.

Fatty acid biosynthesis, initiation (module M00082, partly present):
1) Acetyl-CoA <=> Malonyl-CoA. ATP + Acetyl-CoA + HCO3- <=> ADP + Orthophosphate + Malonyl-CoA (R00742, EC 6.4.1.2). Catalysed by acetyl-CoA carboxylase, biotin carboxylase subunit: accC (FPV25_01215); acetyl-CoA carboxylase carboxyl transferase subunit alpha: FPV25_01205; acetyl-CoA carboxylase carboxyl transferase subunit beta: FPV25_01210; acetyl-CoA carboxylase biotin carboxyl carrier protein: accB (FPV25_01225).
2) Malonyl-CoA <=> Malonyl-[acyl-carrier protein]. Malonyl-CoA + Acyl-carrier protein <=> CoA + Malonyl-[acyl-carrier protein] (R01626, EC 2.3.1.39). Catalysed by [acyl-carrier-protein] S-malonyltransferase: fabD (FPV25_01240).
3) From the substrate of step 1: Acetyl-CoA <=> Acetyl-[acyl-carrier protein]. Reaction R01624. No gene is listed for this step.
4) Acetyl-[acyl-carrier protein] + Malonyl-[acyl-carrier protein] <=> Acetoacetyl-[acp]. Reaction R04355 (fabF), as in step 1 of module M00083.

Cysteine biosynthesis, methionine => cysteine (module M00609, partly present):
1) L-Methionine <=> S-Adenosyl-L-methionine. Orthophosphate + Diphosphate + S-Adenosyl-L-methionine <=> ATP + L-Methionine + H2O (R00177, EC 2.5.1.6). Catalysed by S-adenosylmethionine synthetase: FPV25_03550.
2) S-Adenosyl-L-methionine <=> S-Adenosyl-L-homocysteine. Reaction R10404. No gene is listed for this step.
3) S-Adenosyl-L-homocysteine <=> S-Ribosyl-L-homocysteine. S-Adenosyl-L-homocysteine + H2O <=> S-Ribosyl-L-homocysteine + Adenine (R00194, EC 3.2.2.9). Catalysed by adenosylhomocysteine nucleosidase: FPV25_04455.
4) S-Ribosyl-L-homocysteine <=> L-Homocysteine. S-Ribosyl-L-homocysteine <=> (S)-4,5-Dihydroxypentane-2,3-dione + L-Homocysteine (R01291, EC 4.4.1.21). Catalysed by S-ribosylhomocysteine lyase: FPV25_02980.
5) L-Homocysteine <=> L-Cystathionine. Reaction R10305. No gene is listed for this step.
6) L-Cystathionine <=> L-Cysteine. Reaction R01001. No gene is listed for this step.

Guanine ribonucleotide degradation, GMP => Urate (module M00959, partly present):
1) GMP <=> Guanosine. GMP + H2O <=> Guanosine + Orthophosphate (R01227, EC 3.1.3.5). Catalysed by 2',3'-cyclic-nucleotide 2'-phosphodiesterase / 3'-nucleotidase / 5'-nucleotidase: FPV25_02885.
2) Guanosine <=> Guanine. Guanosine + Orthophosphate <=> Guanine + alpha-D-Ribose 1-phosphate (R02147, EC 2.4.2.1). Catalysed by purine-nucleoside/S-methyl-5'-thioadenosine phosphorylase / adenosine deaminase: pgeF.
3) Guanine <=> Xanthine. Guanine + H2O <=> Xanthine + Ammonia (R01676, EC 3.5.4.3). Catalysed by guanine deaminase: guaD (FPV25_02400).
4) Xanthine <=> Urate. Reaction R02103 or R02107. No gene is listed for this step.

Serine biosynthesis, glycerate-3P => serine (module M00020, partly present):
1) 3-Phospho-D-glycerate <=> 3-Phosphonooxypyruvate. 3-Phospho-D-glycerate + NAD+ <=> 3-Phosphonooxypyruvate + NADH + H+ (R01513, EC 1.1.1.95). Catalysed by D-3-phosphoglycerate dehydrogenase / 2-oxoglutarate reductase: FPV25_07415.
2) 3-Phosphonooxypyruvate <=> O-Phospho-L-serine. O-Phospho-L-serine + 2-Oxoglutarate <=> 3-Phosphonooxypyruvate + L-Glutamate (R04173, EC 2.6.1.52). Catalysed by phosphoserine aminotransferase: serC (FPV25_07420).
3) O-Phospho-L-serine <=> L-Serine. Reaction R00582. No gene is listed for this step.

Citrate cycle, first carbon oxidation, oxaloacetate => 2-oxoglutarate (module M00010, partly present):
1) Oxaloacetate + Acetyl-CoA <=> Citrate. Citrate + CoA <=> Acetyl-CoA + H2O + Oxaloacetate (R00351, EC 2.3.3.5). Catalysed by 2-methylcitrate synthase: FPV25_03440.
2) Citrate <=> Isocitrate. Reaction R01325 then R01900 or R01324. No gene is listed for this step.
3) Isocitrate <=> 2-Oxoglutarate. Isocitrate + NAD+ <=> 2-Oxoglutarate + CO2 + NADH + H+ (R00709, EC 1.1.1.41). Catalysed by isocitrate dehydrogenase (NAD+): FPV25_04230.

Galactose degradation, Leloir pathway, galactose => alpha-D-glucose-1P (module M00632, partly present):
1) D-Galactose <=> alpha-D-Galactose. Reaction R10619. No gene is listed for this step.
2) alpha-D-Galactose <=> alpha-D-Galactose 1-phosphate. Reaction R01092. No gene is listed for this step.
3) alpha-D-Galactose 1-phosphate + UDP-glucose <=> UDP-alpha-D-galactose + D-Glucose 1-phosphate. UDP-glucose + alpha-D-Galactose 1-phosphate <=> D-Glucose 1-phosphate + UDP-alpha-D-galactose (R00955, EC 2.7.7.12). Catalysed by UDPglucose--hexose-1-phosphate uridylyltransferase: galT (FPV25_00860), FPV25_07385.
4) UDP-alpha-D-galactose <=> UDP-glucose. UDP-glucose <=> UDP-alpha-D-galactose (R00291, EC 5.1.3.2). Catalysed by UDP-glucose 4-epimerase: galE (FPV25_07870).

Further reactions:
  (S)-3-Hydroxyhexadecanoyl-CoA <=> 3-Oxopalmitoyl-CoA. (S)-3-Hydroxyhexadecanoyl-CoA + NAD+ <=> 3-Oxopalmitoyl-CoA + NADH + H+ (R04737, EC 1.1.1.35). Catalysed by 3-hydroxyacyl-CoA dehydrogenase: FPV25_02845.
  3-Oxopalmitoyl-CoA <=> Tetradecanoyl-CoA + Acetyl-CoA. Tetradecanoyl-CoA + Acetyl-CoA <=> CoA + 3-Oxopalmitoyl-CoA (R03991, EC 2.3.1.16). Catalysed by acetyl-CoA acyltransferase: FPV25_02850.
  (S)-3-Hydroxytetradecanoyl-CoA <=> 3-Oxotetradecanoyl-CoA. (S)-3-Hydroxytetradecanoyl-CoA + NAD+ <=> 3-Oxotetradecanoyl-CoA + NADH (R04739, EC 1.1.1.35). Catalysed by 3-hydroxyacyl-CoA dehydrogenase: FPV25_02845.
  3-Oxotetradecanoyl-CoA <=> Lauroyl-CoA + Acetyl-CoA. Lauroyl-CoA + Acetyl-CoA <=> CoA + 3-Oxotetradecanoyl-CoA (R03858, EC 2.3.1.16). Catalysed by acetyl-CoA acyltransferase: FPV25_02850.
  (S)-3-Hydroxydodecanoyl-CoA <=> 3-Oxododecanoyl-CoA. (S)-3-Hydroxydodecanoyl-CoA + NAD+ <=> 3-Oxododecanoyl-CoA + NADH + H+ (R04741, EC 1.1.1.35). Catalysed by 3-hydroxyacyl-CoA dehydrogenase: FPV25_02845.
  3-Oxododecanoyl-CoA <=> Decanoyl-CoA + Acetyl-CoA. Decanoyl-CoA + Acetyl-CoA <=> CoA + 3-Oxododecanoyl-CoA (R04742, EC 2.3.1.16). Catalysed by acetyl-CoA acyltransferase: FPV25_02850.
  (S)-Hydroxydecanoyl-CoA <=> 3-Oxodecanoyl-CoA. (S)-Hydroxydecanoyl-CoA + NAD+ <=> 3-Oxodecanoyl-CoA + NADH + H+ (R04743, EC 1.1.1.35). Catalysed by 3-hydroxyacyl-CoA dehydrogenase: FPV25_02845.
  3-Oxodecanoyl-CoA <=> Octanoyl-CoA + Acetyl-CoA. Octanoyl-CoA + Acetyl-CoA <=> CoA + 3-Oxodecanoyl-CoA (R03778, EC 2.3.1.16). Catalysed by acetyl-CoA acyltransferase: FPV25_02850.
  (S)-3-Hydroxyoctanoyl-CoA <=> 3-Oxooctanoyl-CoA. (S)-3-Hydroxyoctanoyl-CoA + NAD+ <=> 3-Oxooctanoyl-CoA + NADH + H+ (R04745, EC 1.1.1.35). Catalysed by 3-hydroxyacyl-CoA dehydrogenase: FPV25_02845.
  3-Oxooctanoyl-CoA <=> Hexanoyl-CoA + Acetyl-CoA. Hexanoyl-CoA + Acetyl-CoA <=> CoA + 3-Oxooctanoyl-CoA (R04747, EC 2.3.1.16). Catalysed by acetyl-CoA acyltransferase: FPV25_02850.
  (S)-Hydroxyhexanoyl-CoA <=> 3-Oxohexanoyl-CoA. (S)-Hydroxyhexanoyl-CoA + NAD+ <=> 3-Oxohexanoyl-CoA + NADH + H+ (R04748, EC 1.1.1.35). Catalysed by 3-hydroxyacyl-CoA dehydrogenase: FPV25_02845.
  3-Oxohexanoyl-CoA <=> Butanoyl-CoA + Acetyl-CoA. Acetyl-CoA + Butanoyl-CoA <=> CoA + 3-Oxohexanoyl-CoA (R01177, EC 2.3.1.16, 2.3.1.9). Catalysed by acetyl-CoA C-acetyltransferase: FPV25_00760, FPV25_04360; acetyl-CoA acyltransferase: FPV25_02850.
  (S)-3-Hydroxybutanoyl-CoA <=> Acetoacetyl-CoA. (S)-3-Hydroxybutanoyl-CoA + NAD+ <=> Acetoacetyl-CoA + NADH + H+ (R01975, EC 1.1.1.35). Catalysed by 3-hydroxyacyl-CoA dehydrogenase: FPV25_02845.
  Catechol <=> 2-Hydroxymuconate semialdehyde. Catechol + Oxygen <=> 2-Hydroxymuconate semialdehyde (R00816, EC 1.13.11.2). Catalysed by catechol 2,3-dioxygenase: FPV25_08680.
  gamma-Oxalocrotonate <=> 2-Hydroxy-2,4-pentadienoate. gamma-Oxalocrotonate <=> 2-Hydroxy-2,4-pentadienoate + CO2 (R02602, EC 4.1.1.77). Catalysed by 2-oxo-3-hexenedioate decarboxylase: FPV25_04350.
  4-Methylcatechol <=> 2-Hydroxy-5-methyl-cis,cis-muconic semialdehyde. 4-Methylcatechol + Oxygen <=> 2-Hydroxy-5-methyl-cis,cis-muconic semialdehyde (R05295, EC 1.13.11.2). Catalysed by catechol 2,3-dioxygenase: FPV25_08680.
  2-Oxo-5-methyl-cis-muconate <=> 2-Hydroxy-cis-hex-2,4-dienoate. 2-Oxo-5-methyl-cis-muconate <=> 2-Hydroxy-cis-hex-2,4-dienoate + CO2 (R05374, EC 4.1.1.77). Catalysed by 2-oxo-3-hexenedioate decarboxylase: FPV25_04350.
  3-Oxo-OPC8-CoA <=> OPC6-CoA. OPC6-CoA + Acetyl-CoA <=> CoA + 3-Oxo-OPC8-CoA (R07891, EC 2.3.1.16). Catalysed by acetyl-CoA acyltransferase: FPV25_02850.
  3-Oxo-OPC6-CoA <=> OPC4-CoA. OPC4-CoA + Acetyl-CoA <=> CoA + 3-Oxo-OPC6-CoA (R07895, EC 2.3.1.16). Catalysed by acetyl-CoA acyltransferase: FPV25_02850.
  3-Oxo-OPC4-CoA <=> (+)-7-Isojasmonic acid CoA. (+)-7-Isojasmonic acid CoA + Acetyl-CoA <=> CoA + 3-Oxo-OPC4-CoA (R07899, EC 2.3.1.16). Catalysed by acetyl-CoA acyltransferase: FPV25_02850.
  Pyruvate <=> Oxaloacetate. ATP + Pyruvate + HCO3- <=> ADP + Orthophosphate + Oxaloacetate (R00344, EC 6.4.1.1). Catalysed by pyruvate carboxylase: FPV25_02235.
  2-Oxoglutarate <=> L-Glutamate. L-Glutamate + NADP+ + H2O <=> 2-Oxoglutarate + Ammonia + NADPH + H+ (R00248, EC 1.4.1.4). Catalysed by glutamate dehydrogenase (NADP+): FPV25_00965.
  5'-Methylthioadenosine <=> 5-Methylthio-D-ribose. 5'-Methylthioadenosine + H2O <=> Adenine + 5-Methylthio-D-ribose (R01401, EC 3.2.2.9). Catalysed by adenosylhomocysteine nucleosidase: FPV25_04455.
  5'-Methylthioadenosine <=> S-Methyl-5-thio-D-ribose 1-phosphate. 5'-Methylthioadenosine + Orthophosphate <=> Adenine + S-Methyl-5-thio-D-ribose 1-phosphate (R01402, EC 2.4.2.28). Catalysed by purine-nucleoside/S-methyl-5'-thioadenosine phosphorylase / adenosine deaminase: pgeF.
  Glutaryl-CoA <=> Crotonoyl-CoA. Glutaryl-CoA + Electron-transferring flavoprotein <=> Crotonoyl-CoA + Reduced electron-transferring flavoprotein + CO2 (R02488, EC 1.3.8.6). Catalysed by glutaryl-CoA dehydrogenase: FPV25_02840, FPV25_02870.
  D-Glycerate <=> 2-Phospho-D-glycerate. D-Glycerate + ATP <=> 2-Phospho-D-glycerate + ADP (R08572, EC 2.7.1.165). Catalysed by glycerate 2-kinase: FPV25_07575.
  L-Glutamate <=> L-Glutamyl-tRNA(Glu). tRNA(Glu) + L-Glutamate + ATP <=> L-Glutamyl-tRNA(Glu) + Diphosphate + AMP (R05578, EC 6.1.1.24). Catalysed by nondiscriminating glutamyl-tRNA synthetase: FPV25_06535.
  Glycine <=> Ammonia. Glycine + Tetrahydrofolate + NAD+ <=> 5,10-Methylenetetrahydrofolate + Ammonia + CO2 + NADH + H+ (R01221, EC 1.4.1.27). Catalysed by dihydrolipoyl dehydrogenase: lpdA (FPV25_02195); glycine cleavage system H protein: FPV25_00360.
  Adenylyl-[sulfur-carrier protein] <=> Thiocarboxy-[sulfur-carrier protein]. [Enzyme]-S-sulfanylcysteine + Adenylyl-[sulfur-carrier protein] + Reduced acceptor <=> AMP + Thiocarboxy-[sulfur-carrier protein] + [Enzyme]-cysteine + Acceptor (R07461, EC 2.8.1.4). Catalysed by tRNA uracil 4-sulfurtransferase: thiI (FPV25_04430).
  4-Amino-5-hydroxymethyl-2-methylpyrimidine diphosphate + 2-(2-Carboxy-4-methylthiazol-5-yl)ethyl phosphate <=> Thiamin monophosphate. 4-Amino-5-hydroxymethyl-2-methylpyrimidine diphosphate + 2-(2-Carboxy-4-methylthiazol-5-yl)ethyl phosphate <=> Thiamin monophosphate + Diphosphate + CO2 (R10712, EC 2.5.1.3). Catalysed by thiamine-phosphate pyrophosphorylase: thiE.
  N-Acetyl-L-2-amino-6-oxopimelate <=> N6-Acetyl-LL-2,6-diaminoheptanedioate. N6-Acetyl-LL-2,6-diaminoheptanedioate + 2-Oxoglutarate <=> N-Acetyl-L-2-amino-6-oxopimelate + L-Glutamate (R04467, EC 2.6.1.-). Catalysed by aminotransferase: FPV25_03420.
  UDP-glucose <=> UDP-glucuronate. UDP-glucose + H2O + 2 NAD+ <=> UDP-glucuronate + 2 NADH + 2 H+ (R00286, EC 1.1.1.22). Catalysed by UDPglucose 6-dehydrogenase: FPV25_05205.
  2-(1,2-Epoxy-1,2-dihydrophenyl)acetyl-CoA <=> 2-Oxepin-2(3H)-ylideneacetyl-CoA (R09837, EC 5.3.3.18). Catalysed by 2-(1,2-epoxy-1,2-dihydrophenyl)acetyl-CoA isomerase: FPV25_02855.
  3-Oxo-5,6-dehydrosuberyl-CoA <=> 5-Carboxy-2-pentenoyl-CoA. 3-Oxo-5,6-dehydrosuberyl-CoA + CoA <=> 5-Carboxy-2-pentenoyl-CoA + Acetyl-CoA (R09839, EC 2.3.1.223). Catalysed by 2-(1,2-epoxy-1,2-dihydrophenyl)acetyl-CoA isomerase: FPV25_02855.
  3-Oxoadipyl-CoA <=> Succinyl-CoA. Succinyl-CoA + Acetyl-CoA <=> CoA + 3-Oxoadipyl-CoA (R00829, EC 2.3.1.16). Catalysed by acetyl-CoA acyltransferase: FPV25_02850.
  Nicotinate D-ribonucleotide <=> Deamino-NAD+. ATP + Nicotinate D-ribonucleotide <=> Diphosphate + Deamino-NAD+ (R03005, EC 2.7.7.18). Catalysed by nicotinate-nucleotide adenylyltransferase: FPV25_04605.
  Deamino-NAD+ <=> NAD+. ATP + Deamino-NAD+ + Ammonia <=> AMP + Diphosphate + NAD+ (R00189, EC 6.3.1.5). Catalysed by NAD+ synthase: nadE (FPV25_09170).
  Oxaloacetate + Propanoyl-CoA <=> 2-Methylcitrate. 2-Methylcitrate + CoA <=> Propanoyl-CoA + Oxaloacetate + H2O (R00931, EC 2.3.3.5). Catalysed by 2-methylcitrate synthase: FPV25_03440.
  2-Methylcitrate <=> (Z)-But-2-ene-1,2,3-tricarboxylate. 2-Methylcitrate <=> (Z)-But-2-ene-1,2,3-tricarboxylate + H2O (R04424, EC 4.2.1.79). Catalysed by 2-methylcitrate dehydratase: FPV25_03450.
  L-Leucine <=> 4-Methyl-2-oxopentanoate. L-Leucine + 2-Oxoglutarate <=> 4-Methyl-2-oxopentanoate + L-Glutamate (R01090, EC 2.6.1.42). Catalysed by branched-chain amino acid aminotransferase: FPV25_00175, FPV25_06675, FPV25_06830.
  Enzyme N6-(dihydrolipoyl)lysine <=> Enzyme N6-(lipoyl)lysine. Enzyme N6-(dihydrolipoyl)lysine + NAD+ <=> Enzyme N6-(lipoyl)lysine + NADH + H+ (R07618, EC 1.8.1.4). Catalysed by dihydrolipoyl dehydrogenase: lpdA.
  D-Fructose 6-phosphate <=> D-Mannose 6-phosphate. D-Mannose 6-phosphate <=> D-Fructose 6-phosphate (R00772, EC 5.3.1.8). Catalysed by mannose-6-phosphate isomerase: manA (FPV25_06590).
  4-(Cytidine 5'-diphospho)-2-C-methyl-D-erythritol <=> 2-Phospho-4-(cytidine 5'-diphospho)-2-C-methyl-D-erythritol. 4-(Cytidine 5'-diphospho)-2-C-methyl-D-erythritol + ATP <=> 2-Phospho-4-(cytidine 5'-diphospho)-2-C-methyl-D-erythritol + ADP (R05634, EC 2.7.1.148). Catalysed by 4-diphosphocytidyl-2-C-methyl-D-erythritol kinase: FPV25_05245.
  Anthraniloyl-CoA <=> 2-Methylquinolin-4-ol. Anthraniloyl-CoA + 2 Malonyl-CoA <=> 2-Methylquinolin-4-ol + 3 CO2 + 3 CoA (R12049, EC 2.3.1.-). Catalysed by acyl carrier protein: FPV25_01250, acpP (FPV25_07450).
  Indoleglycerol phosphate <=> Indole. Indoleglycerol phosphate <=> Indole + D-Glyceraldehyde 3-phosphate (R02340, EC 4.2.1.20). Catalysed by tryptophan synthase alpha chain: FPV25_06995; tryptophan synthase beta chain: trpB.
  2,3,4,5-Tetrahydrodipicolinate <=> LL-2,6-Diaminoheptanedioate. LL-2,6-Diaminoheptanedioate + 2-Oxoglutarate <=> 2,3,4,5-Tetrahydrodipicolinate + L-Glutamate + H2O (R07613, EC 2.6.1.83). Catalysed by LL-diaminopimelate aminotransferase: FPV25_06620.
  5,10-Methylenetetrahydrofolate <=> 5-Methyltetrahydrofolate. 5-Methyltetrahydrofolate + NAD+ <=> 5,10-Methylenetetrahydrofolate + NADH + H+ (R07168, EC 1.5.1.54). Catalysed by methylenetetrahydrofolate reductase (NADH): metF (FPV25_05985).
  2-Oxo-3-hydroxy-4-phosphobutanoate <=> O-Phospho-4-hydroxy-L-threonine. O-Phospho-4-hydroxy-L-threonine + 2-Oxoglutarate <=> 2-Oxo-3-hydroxy-4-phosphobutanoate + L-Glutamate (R05085, EC 2.6.1.52). Catalysed by phosphoserine aminotransferase: serC.
  Thiamin monophosphate <=> Thiamine. Thiamin monophosphate + H2O <=> Thiamine + Orthophosphate (R02135, EC 3.1.3.1, 3.1.3.100). Catalysed by alkaline phosphatase: FPV25_04955; ribosome biogenesis GTPase / thiamine phosphate phosphatase: rsgA (FPV25_02430).
  Thiamine <=> Thiamin diphosphate. ATP + Thiamine <=> AMP + Thiamin diphosphate (R00619, EC 2.7.6.2). Catalysed by thiamine pyrophosphokinase: FPV25_02440.
  UDP-N-acetyl-alpha-D-glucosamine <=> UDP-2-acetamido-4-dehydro-2,6-dideoxyglucose. UDP-N-acetyl-alpha-D-glucosamine <=> UDP-2-acetamido-4-dehydro-2,6-dideoxyglucose + H2O (R10266, EC 4.2.1.135). Catalysed by UDP-N-acetylglucosamine 4,6-dehydratase: FPV25_05065.
  2-trans,6-trans-Farnesal <=> Farnesoic acid. 2-trans,6-trans-Farnesal + NAD+ + H2O <=> Farnesoic acid + NADH + H+ (R08146, EC 1.2.1.3). Catalysed by aldehyde dehydrogenase (NAD+): FPV25_07320.
  L-Threonine <=> 2-Oxobutanoate. L-Threonine <=> 2-Oxobutanoate + Ammonia (R00996, EC 4.3.1.19). Catalysed by threonine dehydratase: ilvA (FPV25_03985).
  Ammonia <=> L-Glutamine. ATP + L-Glutamate + Ammonia <=> ADP + Orthophosphate + L-Glutamine (R00253, EC 6.3.1.2). Catalysed by glutamine synthetase: glnA (FPV25_05310).
  O-Phospho-L-homoserine <=> L-Threonine. O-Phospho-L-homoserine + H2O <=> L-Threonine + Orthophosphate (R01466, EC 4.2.3.1). Catalysed by threonine synthase: FPV25_02165.
  Ascorbate <=> L-Ascorbate 6-phosphate. Protein N(pi)-phospho-L-histidine + Ascorbate <=> Protein histidine + L-Ascorbate 6-phosphate (R07671, EC 2.7.1.194). Catalysed by ascorbate PTS system EIIB component: FPV25_02560; ascorbate PTS system EIIC component: FPV25_02565.
  L-Serine <=> Pyruvate. L-Serine <=> Pyruvate + Ammonia (R00220, EC 4.3.1.19). Catalysed by threonine dehydratase: ilvA.
  3-Aminopropanal <=> beta-Alanine. 3-Aminopropanal + NAD+ + H2O <=> beta-Alanine + NADH + H+ (R00904, EC 1.2.1.3). Catalysed by aldehyde dehydrogenase (NAD+): FPV25_07320.
  L-Glutamate + L-Cysteine <=> gamma-L-Glutamyl-L-cysteine. ATP + L-Glutamate + L-Cysteine <=> ADP + Orthophosphate + gamma-L-Glutamyl-L-cysteine (R00894, EC 6.3.2.2). Catalysed by glutamate---cysteine ligase / glutathione synthase: gshAB (FPV25_01405).
  S-Adenosyl-L-methionine <=> S-Adenosyl-L-homocysteine. S-Adenosyl-L-methionine + DNA cytosine <=> S-Adenosyl-L-homocysteine + 5-Methylcytosine in DNA (R04858, EC 2.1.1.37). Catalysed by DNA (cytosine-5)-methyltransferase 1: dcm (FPV25_03830), FPV25_07495.
  1D-myo-Inositol 3-phosphate <=> myo-Inositol. 1D-myo-Inositol 3-phosphate + H2O <=> myo-Inositol + Orthophosphate (R01187, EC 3.1.3.25). Catalysed by myo-inositol-1(or 4)-monophosphatase: FPV25_02210.
  N4-Acetylaminobutanal <=> 4-Acetamidobutanoate. N4-Acetylaminobutanal + NAD+ + H2O <=> 4-Acetamidobutanoate + NADH + H+ (R05050, EC 1.2.1.3). Catalysed by aldehyde dehydrogenase (NAD+): FPV25_07320.
  Dihydrolipoylprotein <=> Lipoylprotein. Dihydrolipoylprotein + NAD+ <=> Lipoylprotein + NADH + H+ (R03815, EC 1.8.1.4). Catalysed by dihydrolipoyl dehydrogenase: lpdA.
  1-Acyl-sn-glycerol 3-phosphate <=> Phosphatidate. Phosphatidate + CoA <=> 1-Acyl-sn-glycerol 3-phosphate + Acyl-CoA (R02241, EC 2.3.1.51). Catalysed by 1-acyl-sn-glycerol-3-phosphate acyltransferase: FPV25_01780.
  2,5-Dioxopentanoate <=> 2-Oxoglutarate. 2,5-Dioxopentanoate + NADP+ + H2O <=> 2-Oxoglutarate + NADPH + H+ (R00264, EC 1.2.1.3). Catalysed by aldehyde dehydrogenase (NAD+): FPV25_07320.
  (S)-1-Pyrroline-5-carboxylate <=> L-Proline. L-Proline + NAD+ <=> (S)-1-Pyrroline-5-carboxylate + NADH + H+ (R01248, EC 1.5.1.2). Catalysed by pyrroline-5-carboxylate reductase: proC.
  alpha-D-Glucose 6-phosphate <=> D-Glucose 1-phosphate. D-Glucose 1-phosphate <=> alpha-D-Glucose 6-phosphate (R00959, EC 5.4.2.2). Catalysed by phosphoglucomutase: FPV25_02765.
  Phosphatidate <=> CDP-diacylglycerol. CTP + Phosphatidate <=> Diphosphate + CDP-diacylglycerol (R01799, EC 2.7.7.41). Catalysed by phosphatidate cytidylyltransferase: FPV25_01820.
  Dihydrolipoylprotein <=> Enzyme N6-(dihydrolipoyl)lysine. Dihydrolipoylprotein + Lipoyl-carrier protein E2 <=> Glycine cleavage system H + Enzyme N6-(dihydrolipoyl)lysine (R12432, EC 2.3.1.204). Catalysed by lipoyl-[GcvH]:protein N-lipoyltransferase: FPV25_03405.
  L-Arogenate <=> L-Phenylalanine. L-Arogenate <=> L-Phenylalanine + H2O + CO2 (R00691, EC 4.2.1.51). Catalysed by prephenate dehydratase: FPV25_04250.
  gamma-L-Glutamyl-L-cysteine <=> Glutathione. ATP + gamma-L-Glutamyl-L-cysteine + Glycine <=> ADP + Orthophosphate + Glutathione (R00497, EC 6.3.2.3). Catalysed by glutamate---cysteine ligase / glutathione synthase: gshAB.
  Hexadecanoic acid <=> Palmitoyl-CoA. ATP + Hexadecanoic acid + CoA <=> AMP + Palmitoyl-CoA + Diphosphate (R01280, EC 6.2.1.3). Catalysed by long-chain-fatty-acid---CoA ligase: FPV25_02835.
  D-Ribose 5-phosphate <=> 5-Phospho-alpha-D-ribose 1-diphosphate. ATP + D-Ribose 5-phosphate <=> AMP + 5-Phospho-alpha-D-ribose 1-diphosphate (R01049, EC 2.7.6.1). Catalysed by ribose-phosphate pyrophosphokinase: FPV25_05630.
  D-Ribose 5-phosphate + D-Glyceraldehyde 3-phosphate + L-Glutamine <=> Pyridoxal phosphate. D-Ribose 5-phosphate + D-Glyceraldehyde 3-phosphate + L-Glutamine <=> Pyridoxal phosphate + L-Glutamate + 3 H2O + Orthophosphate (R10089, EC 4.3.3.6). Catalysed by pyridoxal 5'-phosphate synthase pdxS subunit: pdxS (FPV25_08855).
  2-Oxoadipate <=> Glutaryl-CoA. 2-Oxoadipate + CoA + NAD+ <=> Glutaryl-CoA + CO2 + NADH + H+ (R01933, EC 1.2.1.-). Catalysed by dihydrolipoyl dehydrogenase: lpdA.
  Malonyl-[acyl-carrier protein] + Hexadecanoyl-[acp] <=> 3-Oxostearoyl-[acp]. Hexadecanoyl-[acp] + Malonyl-[acyl-carrier protein] <=> 3-Oxostearoyl-[acp] + Acyl-carrier protein + CO2 (R07762, EC 2.3.1.179). Catalysed by 3-oxoacyl-[acyl-carrier-protein] synthase II: fabF.
  3-Oxostearoyl-[acp] <=> (3R)-3-Hydroxyoctadecanoyl-[acyl-carrier protein]. 3-Oxostearoyl-[acp] + NADPH + H+ <=> (3R)-3-Hydroxyoctadecanoyl-[acyl-carrier protein] + NADP+ (R07763, EC 1.1.1.100). Catalysed by 3-oxoacyl-[acyl-carrier protein] reductase: FPV25_01080, fabG, FPV25_03885, FPV25_07765.
  (3R)-3-Hydroxyoctadecanoyl-[acyl-carrier protein] <=> (2E)-Octadecenoyl-[acp]. (3R)-3-Hydroxyoctadecanoyl-[acyl-carrier protein] <=> (2E)-Octadecenoyl-[acp] + H2O (R07764, EC 2.3.1.-, 4.2.1.-). Catalysed by 3-hydroxyacyl-[acyl-carrier-protein] dehydratase: FPV25_01220.
  (2E)-Octadecenoyl-[acp] <=> Octadecanoyl-[acyl-carrier protein]. (2E)-Octadecenoyl-[acp] + NADH + H+ <=> Octadecanoyl-[acyl-carrier protein] + NAD+ (R07765, EC 1.3.1.9). Catalysed by enoyl-[acyl-carrier protein] reductase II: FPV25_01245.
  Octanoic acid <=> [Lipoyl-carrier protein E2]-N6-octanoyl-L-lysine. ATP + Octanoic acid + Lipoyl-carrier protein E2 <=> [Lipoyl-carrier protein E2]-N6-octanoyl-L-lysine + AMP + Diphosphate (R12429, EC 6.3.1.20). Catalysed by lipoate---protein ligase: FPV25_04765.
  Retinol <=> Retinal. Retinol + NAD+ <=> Retinal + NADH + H+ (R02124, EC 1.1.1.1). Catalysed by S-(hydroxymethyl)glutathione dehydrogenase / alcohol dehydrogenase: FPV25_00180, FPV25_02815.
  CoA <=> Acyl-carrier protein. CoA + Apo-[acyl-carrier protein] <=> Adenosine 3',5'-bisphosphate + Acyl-carrier protein (R01625, EC 2.7.8.7). Catalysed by holo-[acyl-carrier protein] synthase: acpS (FPV25_03265).
  Crotonoyl-CoA <=> Butanoyl-CoA. Butanoyl-CoA + NAD+ <=> Crotonoyl-CoA + NADH + H+ (R01171, EC 1.3.1.44). Catalysed by enoyl-[acyl-carrier protein] reductase / trans-2-enoyl-CoA reductase (NAD+): fabV.
  Propanoyl-CoA <=> Propanoyl phosphate. Propanoyl-CoA + Orthophosphate <=> Propanoyl phosphate + CoA (R00921, EC 2.3.1.8). Catalysed by phosphate acetyltransferase: pta.
  Propanoyl-CoA <=> 2-Methylacetoacetyl-CoA. Propanoyl-CoA + Acetyl-CoA <=> CoA + 2-Methylacetoacetyl-CoA (R00927, EC 2.3.1.16). Catalysed by acetyl-CoA acyltransferase: FPV25_02850.
  L-Glutamate <=> L-Glutamine. L-Glutamine + H2O <=> L-Glutamate + Ammonia (R00256, EC 6.3.5.5). Catalysed by carbamoyl-phosphate synthase large subunit: carB; carbamoyl-phosphate synthase small subunit: carA.
  2-Oxoglutaramate <=> 2-Oxoglutarate. 2-Oxoglutaramate + H2O <=> 2-Oxoglutarate + Ammonia (R00269, EC 3.5.1.3). Catalysed by omega-amidase: FPV25_07720.
  L-Glutamate <=> D-Glutamate (R00260, EC 5.1.1.3). Catalysed by glutamate racemase: racE (FPV25_00120).
  2-Hydroxy-3-oxopropanoate <=> 2-Dehydro-3-deoxy-D-glucarate. 2-Hydroxy-3-oxopropanoate + Pyruvate <=> 2-Dehydro-3-deoxy-D-glucarate (R03277, EC 4.1.2.20). Catalysed by 2-dehydro-3-deoxyglucarate aldolase: FPV25_04370.
  Pyridoxine <=> Pyridoxine phosphate. ATP + Pyridoxine <=> ADP + Pyridoxine phosphate (R01909, EC 2.7.1.35). Catalysed by pyridoxine kinase: FPV25_09095.
  Acetaldehyde <=> Acetate. Acetaldehyde + NAD+ + H2O <=> Acetate + NADH + H+ (R00710, EC 1.2.1.3). Catalysed by aldehyde dehydrogenase (NAD+): FPV25_07320.
  (S)-Lactate <=> Lactoyl-CoA. Lactoyl-CoA + Propanoate <=> (S)-Lactate + Propanoyl-CoA (R01449, EC 2.8.3.1). Catalysed by propionate CoA-transferase: FPV25_02875.
